Fatty acid synthesis in Salmonella enterica subsp enterica serovar Enteritidis str CDC 2010K 1795
Subsystem of AGORA2 Salmonella enterica subsp enterica serovar Enteritidis str CDC 2010K 1795, a genome-scale metabolic model of Salmonella enterica subsp enterica serovar Enteritidis str CDC 2010K 1795, version 2.01. It holds 127 reactions and 8 genes.

1. 10-methyl-trans-undec-2-enoyl-ACPNAD+ oxidoreductase (A-specific), EC 1.3.1.9
   10-methyl-trans-undec-2-enoyl-ACP + proton + Nicotinamide adenine dinucleotide - reduced → 10-methyl-undecanoyl-ACP + Nicotinamide adenine dinucleotide  (cytosol)
   Genes: SEEE1795_RS41190

2. 10-methyl-undecanoyl-ACPmalonyl-[acyl-carrier-protein] C-acyltransferase (decarboxylating), EC 2.3.1.41
   10-methyl-undecanoyl-ACP + proton + Malonyl-[acyl-carrier protein] → 12-methyl-3-oxo-tridecanoyl-ACP + acyl carrier protein + Carbon dioxide  (cytosol)
   Genes: SEEE1795_RS28650 and SEEE1795_RS28630

3. 12-methyl-3-oxo-tridecanoyl-ACPNADP+ oxidoreductase, EC 1.1.1.100
   12-methyl-3-oxo-tridecanoyl-ACP + proton + Nicotinamide adenine dinucleotide phosphate - reduced ⇌ 12-methyl-3-hydroxy-tridecanoyl-ACP + Nicotinamide adenine dinucleotide phosphate  (cytosol)
   Genes: SEEE1795_RS28640

4. Fatty-acyl-ACP synthase (n-C14:0ACP), reversed
   acyl carrier protein + Carbon dioxide + Water + Myristoyl-ACP (n-C14:0ACP) + 2 Nicotinamide adenine dinucleotide phosphate → Dodecanoyl-ACP (n-C12:0ACP) + 3 proton + Malonyl-[acyl-carrier protein] + 2 Nicotinamide adenine dinucleotide phosphate - reduced  (cytosol)

5. 3-oxoacyl-[acyl-carrier-protein] synthase (n-C14:0), EC 2.3.1.41
   Dodecanoyl-ACP (n-C12:0ACP) + proton + Malonyl-[acyl-carrier protein] → 3-Oxotetradecanoyl-[acyl-carrier protein] + acyl carrier protein + Carbon dioxide  (cytosol)
   Genes: (SEEE1795_RS28630 and SEEE1795_RS28650) or SEEE1795_RS26300

6. 3-oxoacyl-[acyl-carrier-protein] reductase (n-C14:0), EC 1.1.1.100
   3-Oxotetradecanoyl-[acyl-carrier protein] + proton + Nicotinamide adenine dinucleotide phosphate - reduced ⇌ (R)-3-Hydroxytetradecanoyl-[acyl-carrier protein] + Nicotinamide adenine dinucleotide phosphate  (cytosol)
   Genes: SEEE1795_RS28640

7. 3-hydroxyacyl-[acyl-carrier-protein] dehydratase (n-C14:0), EC 4.2.1.59
   (R)-3-Hydroxytetradecanoyl-[acyl-carrier protein] → Water + trans-Tetradec-2-enoyl-[acyl-carrier protein]  (cytosol)

8. enoyl-[acyl-carrier-protein] reductase (NADH) (n-C14:0), EC 1.3.1.9
   proton + Nicotinamide adenine dinucleotide - reduced + trans-Tetradec-2-enoyl-[acyl-carrier protein] → Myristoyl-ACP (n-C14:0ACP) + Nicotinamide adenine dinucleotide  (cytosol)
   Genes: SEEE1795_RS41190

9. 3-oxoacyl-[acyl-carrier-protein] synthase (n-C16:0), EC 2.3.1.41
   proton + Malonyl-[acyl-carrier protein] + Myristoyl-ACP (n-C14:0ACP) → 3-Oxohexadecanoyl-[acyl-carrier protein] + acyl carrier protein + Carbon dioxide  (cytosol)
   Genes: (SEEE1795_RS28650 and SEEE1795_RS28630) or SEEE1795_RS26300

10. 3-oxoacyl-[acyl-carrier-protein] reductase (n-C16:0), EC 1.1.1.100
   3-Oxohexadecanoyl-[acyl-carrier protein] + proton + Nicotinamide adenine dinucleotide phosphate - reduced ⇌ R-3-hydroxypalmitoyl-[acyl-carrier protein] + Nicotinamide adenine dinucleotide phosphate  (cytosol)
   Genes: SEEE1795_RS28640

11. 3-hydroxyacyl-[acyl-carrier-protein] dehydratase (n-C16:0), EC 4.2.1.59
   R-3-hydroxypalmitoyl-[acyl-carrier protein] → Water + trans-Hexadec-2-enoyl-[acyl-carrier protein]  (cytosol)

12. enoyl-[acyl-carrier-protein] reductase (NADH) (n-C16:0), EC 1.3.1.9
   proton + Nicotinamide adenine dinucleotide - reduced + trans-Hexadec-2-enoyl-[acyl-carrier protein] → Nicotinamide adenine dinucleotide + Palmitoyl-ACP (n-C16:0ACP)  (cytosol)
   Genes: SEEE1795_RS41190

13. 3-oxoacyl-[acyl-carrier-protein] synthase (n-C18:0), EC 2.3.1.41
   proton + Malonyl-[acyl-carrier protein] + Palmitoyl-ACP (n-C16:0ACP) → 3-Oxooctadecanoyl-[acyl-carrier protein] + acyl carrier protein + Carbon dioxide  (cytosol)
   Genes: SEEE1795_RS28630 and SEEE1795_RS28650

14. 3-oxoacyl-[acyl-carrier-protein] reductase (n-C18:0), EC 1.1.1.100
   3-Oxooctadecanoyl-[acyl-carrier protein] + proton + Nicotinamide adenine dinucleotide phosphate - reduced ⇌ (R)-3-Hydroxyoctadecanoyl-[acyl-carrier protein] + Nicotinamide adenine dinucleotide phosphate  (cytosol)
   Genes: SEEE1795_RS28640

15. 3-hydroxyacyl-[acyl-carrier-protein] dehydratase (n-C18:0), EC 4.2.1.59
   (R)-3-Hydroxyoctadecanoyl-[acyl-carrier protein] → Water + trans-octadec-2-enoyl-[acyl-carrier protein]  (cytosol)

16. enoyl-[acyl-carrier-protein] reductase (NADH) (n-C18:0), EC 1.3.1.9
   proton + Nicotinamide adenine dinucleotide - reduced + trans-octadec-2-enoyl-[acyl-carrier protein] → Nicotinamide adenine dinucleotide + Octadecanoyl-ACP (n-C18:0ACP)  (cytosol)
   Genes: SEEE1795_RS41190

17. 3-oxoacyl-[acyl-carrier-protein] synthase (n-C10:0), EC 2.3.1.41
   proton + Malonyl-[acyl-carrier protein] + Octanoyl-ACP (n-C8:0ACP) → 3-Oxodecanoyl-[acyl-carrier protein] + acyl carrier protein + Carbon dioxide  (cytosol)
   Genes: (SEEE1795_RS28650 and SEEE1795_RS28630) or SEEE1795_RS26300

18. 3-oxoacyl-[acyl-carrier-protein] reductase (n-C10:0), EC 1.1.1.100
   3-Oxodecanoyl-[acyl-carrier protein] + proton + Nicotinamide adenine dinucleotide phosphate - reduced ⇌ (R)-3-Hydroxydecanoyl-[acyl-carrier protein] + Nicotinamide adenine dinucleotide phosphate  (cytosol)
   Genes: SEEE1795_RS28640

19. 3-hydroxyacyl-[acyl-carrier-protein] dehydratase (n-C10:0), EC 4.2.1.59
   (R)-3-Hydroxydecanoyl-[acyl-carrier protein] → Water + trans-Dec-2-enoyl-[acyl-carrier protein]  (cytosol)

20. enoyl-[acyl-carrier-protein] reductase (NADH) (n-C10:0), EC 1.3.1.9
   proton + Nicotinamide adenine dinucleotide - reduced + trans-Dec-2-enoyl-[acyl-carrier protein] → Decanoyl-ACP (n-C10:0ACP) + Nicotinamide adenine dinucleotide  (cytosol)
   Genes: SEEE1795_RS41190

21. 3-oxoacyl-[acyl-carrier-protein] synthase (n-C12:0), EC 2.3.1.41
   Decanoyl-ACP (n-C10:0ACP) + proton + Malonyl-[acyl-carrier protein] → 3-Oxododecanoyl-[acyl-carrier protein] + acyl carrier protein + Carbon dioxide  (cytosol)
   Genes: (SEEE1795_RS28630 and SEEE1795_RS28650) or SEEE1795_RS26300

22. 3-oxoacyl-[acyl-carrier-protein] reductase (n-C12:0), EC 1.1.1.100
   3-Oxododecanoyl-[acyl-carrier protein] + proton + Nicotinamide adenine dinucleotide phosphate - reduced ⇌ (R)-3-Hydroxydodecanoyl-[acyl-carrier protein] + Nicotinamide adenine dinucleotide phosphate  (cytosol)
   Genes: SEEE1795_RS28640

23. 3-hydroxyacyl-[acyl-carrier-protein] dehydratase (n-C12:0), EC 4.2.1.59
   (R)-3-Hydroxydodecanoyl-[acyl-carrier protein] → Water + trans-Dodec-2-enoyl-[acyl-carrier protein]  (cytosol)

24. enoyl-[acyl-carrier-protein] reductase (NADH) (n-C12:0), EC 1.3.1.9
   proton + Nicotinamide adenine dinucleotide - reduced + trans-Dodec-2-enoyl-[acyl-carrier protein] → Dodecanoyl-ACP (n-C12:0ACP) + Nicotinamide adenine dinucleotide  (cytosol)
   Genes: SEEE1795_RS41190

25. 10-methyl-dodecanoyl-ACPmalonyl-[acyl-carrier-protein] C-acyltransferase (decarboxylating), EC 2.3.1.41
   10-methyl-dodecanoyl-ACP + proton + Malonyl-[acyl-carrier protein] → 12-methyl-3-oxo-tetra-decanoyl-ACP + acyl carrier protein + Carbon dioxide  (cytosol)
   Genes: SEEE1795_RS28630 and SEEE1795_RS28650

26. 12-methyl-3-oxo-tetra-decanoyl-ACPNADP+ oxidoreductase, EC 1.1.1.100
   12-methyl-3-oxo-tetra-decanoyl-ACP + proton + Nicotinamide adenine dinucleotide phosphate - reduced ⇌ 12-methyl-3-hydroxy-tetra-decanoyl-ACP + Nicotinamide adenine dinucleotide phosphate  (cytosol)
   Genes: SEEE1795_RS28640

27. 12-methyl-3-hydroxy-tetra-decanoyl-ACP hydro-lyase, EC 4.2.1.59
   12-methyl-3-hydroxy-tetra-decanoyl-ACP → 12-methyl-trans-tetra-dec-2-enoyl-ACP + Water  (cytosol)

28. 12-methyl-trans-tetra-dec-2-enoyl-ACPNAD+ oxidoreductase (A-specific), EC 1.3.1.9
   12-methyl-trans-tetra-dec-2-enoyl-ACP + proton + Nicotinamide adenine dinucleotide - reduced → 12-methyl-tetra-decanoyl-ACP + Nicotinamide adenine dinucleotide  (cytosol)
   Genes: SEEE1795_RS41190

29. 12-methyl-tetra-decanoyl-ACPmalonyl-[acyl-carrier-protein] C-acyltransferase (decarboxylating), EC 2.3.1.41
   12-methyl-tetra-decanoyl-ACP + proton + Malonyl-[acyl-carrier protein] → 14-methyl-3-oxo-hexa-decanoyl-ACP + acyl carrier protein + Carbon dioxide  (cytosol)
   Genes: SEEE1795_RS28630 and SEEE1795_RS28650

30. 14-methyl-3-oxo-hexa-decanoyl-ACPNADP+ oxidoreductase, EC 1.1.1.100
   14-methyl-3-oxo-hexa-decanoyl-ACP + proton + Nicotinamide adenine dinucleotide phosphate - reduced ⇌ 14-methyl-3-hydroxy-hexa-decanoyl-ACP + Nicotinamide adenine dinucleotide phosphate  (cytosol)
   Genes: SEEE1795_RS28640

31. 14-methyl-3-hydroxy-hexa-decanoyl-ACP hydro-lyase, EC 4.2.1.59
   14-methyl-3-hydroxy-hexa-decanoyl-ACP → 14-methyl-trans-hexa-dec-2-enoyl-ACP + Water  (cytosol)

32. 14-methyl-trans-hexa-dec-2-enoyl-ACPNAD+ oxidoreductase (A-specific), EC 1.3.1.9
   14-methyl-trans-hexa-dec-2-enoyl-ACP + proton + Nicotinamide adenine dinucleotide - reduced → 14-methyl-hexa-decanoyl-ACP + Nicotinamide adenine dinucleotide  (cytosol)
   Genes: SEEE1795_RS41190

33. 11-methyl-dodecanoyl-ACPmalonyl-[acyl-carrier-protein] C-acyltransferase (decarboxylating), EC 2.3.1.41
   11-methyl-dodecanoyl-ACP + proton + Malonyl-[acyl-carrier protein] → 13-methyl-3-oxo-tetra-decanoyl-ACP + acyl carrier protein + Carbon dioxide  (cytosol)
   Genes: SEEE1795_RS28630 and SEEE1795_RS28650

34. 13-methyl-3-oxo-tetra-decanoyl-ACPNADP+ oxidoreductase, EC 1.1.1.100
   13-methyl-3-oxo-tetra-decanoyl-ACP + proton + Nicotinamide adenine dinucleotide phosphate - reduced ⇌ 13-methyl-3-hydroxy-tetra-decanoyl-ACP + Nicotinamide adenine dinucleotide phosphate  (cytosol)
   Genes: SEEE1795_RS28640

35. 13-methyl-3-hydroxy-tetra-decanoyl-ACP hydro-lyase, EC 4.2.1.59
   13-methyl-3-hydroxy-tetra-decanoyl-ACP → 13-methyl-trans-tetra-dec-2-enoyl-ACP + Water  (cytosol)

36. 13-methyl-trans-tetra-dec-2-enoyl-ACPNAD+ oxidoreductase (A-specific), EC 1.3.1.9
   13-methyl-trans-tetra-dec-2-enoyl-ACP + proton + Nicotinamide adenine dinucleotide - reduced → 13-methyl-tetra-decanoyl-ACP + Nicotinamide adenine dinucleotide  (cytosol)
   Genes: SEEE1795_RS41190

37. 13-methyl-tetra-decanoyl-ACPmalonyl-[acyl-carrier-protein] C-acyltransferase (decarboxylating), EC 2.3.1.41
   13-methyl-tetra-decanoyl-ACP + proton + Malonyl-[acyl-carrier protein] → 15-methyl-3-oxo-hexa-decanoyl-ACP + acyl carrier protein + Carbon dioxide  (cytosol)
   Genes: SEEE1795_RS28630 and SEEE1795_RS28650

38. 15-methyl-3-oxo-hexa-decanoyl-ACPNADP+ oxidoreductase, EC 1.1.1.100
   15-methyl-3-oxo-hexa-decanoyl-ACP + proton + Nicotinamide adenine dinucleotide phosphate - reduced ⇌ 15-methyl-3-hydroxy-hexa-decanoyl-ACP + Nicotinamide adenine dinucleotide phosphate  (cytosol)
   Genes: SEEE1795_RS28640

39. 15-methyl-3-hydroxy-hexa-decanoyl-ACP hydro-lyase, EC 4.2.1.59
   15-methyl-3-hydroxy-hexa-decanoyl-ACP → 15-methyl-trans-hexa-dec-2-enoyl-ACP + Water  (cytosol)

40. 15-methyl-trans-hexa-dec-2-enoyl-ACPNAD+ oxidoreductase (A-specific), EC 1.3.1.9
   15-methyl-trans-hexa-dec-2-enoyl-ACP + proton + Nicotinamide adenine dinucleotide - reduced → 15-methyl-hexa-decanoyl-ACP + Nicotinamide adenine dinucleotide  (cytosol)
   Genes: SEEE1795_RS41190

41. 12-methyl-tridecanoyl-ACPmalonyl-[acyl-carrier-protein] C-acyltransferase (decarboxylating), EC 2.3.1.41
   12-methyl-tridecanoyl-ACP + proton + Malonyl-[acyl-carrier protein] → 14-methyl-3-oxo-pentadecanoyl-ACP + acyl carrier protein + Carbon dioxide  (cytosol)
   Genes: SEEE1795_RS28650 and SEEE1795_RS28630

42. 14-methyl-3-oxo-pentadecanoyl-ACPNADP+ oxidoreductase, EC 1.1.1.100
   14-methyl-3-oxo-pentadecanoyl-ACP + proton + Nicotinamide adenine dinucleotide phosphate - reduced ⇌ 14-methyl-3-hydroxy-pentadecanoyl-ACP + Nicotinamide adenine dinucleotide phosphate  (cytosol)
   Genes: SEEE1795_RS28640

43. 2-methylpropionyl-ACPmalonyl-[acyl-carrier-protein] C-acyltransferase (decarboxylating), EC 2.3.1.41
   2-methylpropionyl-ACP,isobutyryl-ACP + proton + Malonyl-[acyl-carrier protein] → 4-methyl-3-oxo-pentanoyl-ACP + acyl carrier protein + Carbon dioxide  (cytosol)
   Genes: SEEE1795_RS28630 and SEEE1795_RS28650

44. 4-methyl-3-oxo-pentanoyl-ACPNADP+ oxidoreductase, EC 1.1.1.100
   4-methyl-3-oxo-pentanoyl-ACP + proton + Nicotinamide adenine dinucleotide phosphate - reduced ⇌ 4-methyl-3-hydroxy-pentanoyl-ACP + Nicotinamide adenine dinucleotide phosphate  (cytosol)
   Genes: SEEE1795_RS28640

45. 3-methylbutanoyl-ACPmalonyl-[acyl-carrier-protein] C-acyltransferase (decarboxylating), EC 2.3.1.41
   3-methylbutanoyl-ACP,isovaleryl-ACP + proton + Malonyl-[acyl-carrier protein] → 5-methyl-3-oxo-hexanoyl-ACP + acyl carrier protein + Carbon dioxide  (cytosol)
   Genes: SEEE1795_RS28650 and SEEE1795_RS28630

46. 5-methyl-3-oxo-hexanoyl-ACPNADP+ oxidoreductase, EC 1.1.1.100
   5-methyl-3-oxo-hexanoyl-ACP + proton + Nicotinamide adenine dinucleotide phosphate - reduced ⇌ 5-methyl-3-hydroxy-hexanoyl-ACP + Nicotinamide adenine dinucleotide phosphate  (cytosol)
   Genes: SEEE1795_RS28640

47. 5-methyl-3-hydroxy-hexanoyl-ACP hydro-lyase, EC 4.2.1.59
   5-methyl-3-hydroxy-hexanoyl-ACP → 5-methyl-trans-hex-2-enoyl-ACP + Water  (cytosol)

48. 5-methyl-trans-hex-2-enoyl-ACPNAD+ oxidoreductase (A-specific), EC 1.3.1.9
   5-methyl-trans-hex-2-enoyl-ACP + proton + Nicotinamide adenine dinucleotide - reduced → 5-methyl-hexanoyl-ACP + Nicotinamide adenine dinucleotide  (cytosol)
   Genes: SEEE1795_RS41190

49. 5-methyl-hexanoyl-ACPmalonyl-[acyl-carrier-protein] C-acyltransferase (decarboxylating), EC 2.3.1.41
   5-methyl-hexanoyl-ACP + proton + Malonyl-[acyl-carrier protein] → 7-methyl-3-oxo-octanoyl-ACP + acyl carrier protein + Carbon dioxide  (cytosol)
   Genes: SEEE1795_RS28630 and SEEE1795_RS28650

50. 7-methyl-3-oxo-octanoyl-ACPNADP+ oxidoreductase, EC 1.1.1.100
   7-methyl-3-oxo-octanoyl-ACP + proton + Nicotinamide adenine dinucleotide phosphate - reduced ⇌ 7-methyl-3-hydroxy-octanoyl-ACP + Nicotinamide adenine dinucleotide phosphate  (cytosol)
   Genes: SEEE1795_RS28640

51. 7-methyl-3-hydroxy-octanoyl-ACP hydro-lyase, EC 4.2.1.59
   7-methyl-3-hydroxy-octanoyl-ACP → 7-methyl-trans-oct-2-enoyl-ACP + Water  (cytosol)

52. 7-methyl-trans-oct-2-enoyl-ACPNAD+ oxidoreductase (A-specific), EC 1.3.1.9
   7-methyl-trans-oct-2-enoyl-ACP + proton + Nicotinamide adenine dinucleotide - reduced → 7-methyl-octanoyl-ACP + Nicotinamide adenine dinucleotide  (cytosol)
   Genes: SEEE1795_RS41190

53. 7-methyl-octanoyl-ACPmalonyl-[acyl-carrier-protein] C-acyltransferase (decarboxylating), EC 2.3.1.41
   7-methyl-octanoyl-ACP + proton + Malonyl-[acyl-carrier protein] → 9-methyl-3-oxo-decanoyl-ACP + acyl carrier protein + Carbon dioxide  (cytosol)
   Genes: SEEE1795_RS28650 and SEEE1795_RS28630

54. 9-methyl-3-oxo-decanoyl-ACPNADP+ oxidoreductase, EC 1.1.1.100
   9-methyl-3-oxo-decanoyl-ACP + proton + Nicotinamide adenine dinucleotide phosphate - reduced ⇌ 9-methyl-3-hydroxy-decanoyl-ACP + Nicotinamide adenine dinucleotide phosphate  (cytosol)
   Genes: SEEE1795_RS28640

55. 9-methyl-3-hydroxy-decanoyl-ACP hydro-lyase, EC 4.2.1.59
   9-methyl-3-hydroxy-decanoyl-ACP → 9-methyl-trans-dec-2-enoyl-ACP + Water  (cytosol)

56. 9-methyl-trans-dec-2-enoyl-ACPNAD+ oxidoreductase (A-specific), EC 1.3.1.9
   9-methyl-trans-dec-2-enoyl-ACP + proton + Nicotinamide adenine dinucleotide - reduced → 9-methyl-decanoyl-ACP + Nicotinamide adenine dinucleotide  (cytosol)
   Genes: SEEE1795_RS41190

57. 9-methyl-decanoyl-ACPmalonyl-[acyl-carrier-protein] C-acyltransferase (decarboxylating), EC 2.3.1.41
   9-methyl-decanoyl-ACP + proton + Malonyl-[acyl-carrier protein] → 11-methyl-3-oxo-dodecanoyl-ACP + acyl carrier protein + Carbon dioxide  (cytosol)
   Genes: SEEE1795_RS28630 and SEEE1795_RS28650

58. 11-methyl-3-oxo-dodecanoyl-ACPNADP+ oxidoreductase, EC 1.1.1.100
   11-methyl-3-oxo-dodecanoyl-ACP + proton + Nicotinamide adenine dinucleotide phosphate - reduced ⇌ 11-methyl-3-hydroxy-dodecanoyl-ACP + Nicotinamide adenine dinucleotide phosphate  (cytosol)
   Genes: SEEE1795_RS28640

59. 11-methyl-3-hydroxy-dodecanoyl-ACP hydro-lyase, EC 4.2.1.59
   11-methyl-3-hydroxy-dodecanoyl-ACP → 11-methyl-trans-dodec-2-enoyl-ACP + Water  (cytosol)

60. 11-methyl-trans-dodec-2-enoyl-ACPNAD+ oxidoreductase (A-specific), EC 1.3.1.9
   11-methyl-trans-dodec-2-enoyl-ACP + proton + Nicotinamide adenine dinucleotide - reduced → 11-methyl-dodecanoyl-ACP + Nicotinamide adenine dinucleotide  (cytosol)
   Genes: SEEE1795_RS41190

61. 4-methyl-3-oxo-hexanoyl-ACPmalonyl-[acyl-carrier-protein] C-acyltransferase (decarboxylating), EC 2.3.1.41
   2-methylbutanoyl-ACP,2-methylbutyryl-ACP + proton + Malonyl-[acyl-carrier protein] → 4-methyl-3-oxo-hexanoyl-ACP + acyl carrier protein + Carbon dioxide  (cytosol)
   Genes: SEEE1795_RS28650 and SEEE1795_RS28630

62. 4-methyl-3-oxo-hexanoyl-ACPNADP+ oxidoreductase, EC 1.1.1.100
   4-methyl-3-oxo-hexanoyl-ACP + proton + Nicotinamide adenine dinucleotide phosphate - reduced ⇌ 4-methyl-3-hydroxy-hexanoyl-ACP + Nicotinamide adenine dinucleotide phosphate  (cytosol)
   Genes: SEEE1795_RS28640

63. 4-methyl-3-hydroxy-hexanoyl-ACP hydro-lyase, EC 4.2.1.59
   4-methyl-3-hydroxy-hexanoyl-ACP → 4-methyl-trans-hex-2-enoyl-ACP + Water  (cytosol)

64. 4-methyl-trans-hex-2-enoyl-ACPNAD+ oxidoreductase (A-specific), EC 1.3.1.9
   4-methyl-trans-hex-2-enoyl-ACP + proton + Nicotinamide adenine dinucleotide - reduced → 4-methyl-hexanoyl-ACP + Nicotinamide adenine dinucleotide  (cytosol)
   Genes: SEEE1795_RS41190

65. 4-methyl-hexanoyl-ACPmalonyl-[acyl-carrier-protein] C-acyltransferase (decarboxylating), EC 2.3.1.41
   4-methyl-hexanoyl-ACP + proton + Malonyl-[acyl-carrier protein] → 6-methyl-3-oxo-octanoyl-ACP + acyl carrier protein + Carbon dioxide  (cytosol)
   Genes: SEEE1795_RS28630 and SEEE1795_RS28650

66. 6-methyl-3-oxo-octanoyl-ACPNADP+ oxidoreductase, EC 1.1.1.100
   6-methyl-3-oxo-octanoyl-ACP + proton + Nicotinamide adenine dinucleotide phosphate - reduced ⇌ 6-methyl-3-hydroxy-octanoyl-ACP + Nicotinamide adenine dinucleotide phosphate  (cytosol)
   Genes: SEEE1795_RS28640

67. 6-methyl-3-hydroxy-octanoyl-ACP hydro-lyase, EC 4.2.1.59
   6-methyl-3-hydroxy-octanoyl-ACP → 6-methyl-trans-oct-2-enoyl-ACP + Water  (cytosol)

68. 6-methyl-trans-oct-2-enoyl-ACPNAD+ oxidoreductase (A-specific), EC 1.3.1.9
   6-methyl-trans-oct-2-enoyl-ACP + proton + Nicotinamide adenine dinucleotide - reduced → 6-methyl-octanoyl-ACP + Nicotinamide adenine dinucleotide  (cytosol)
   Genes: SEEE1795_RS41190

69. 6-methyl-octanoyl-ACPmalonyl-[acyl-carrier-protein] C-acyltransferase (decarboxylating), EC 2.3.1.41
   6-methyl-octanoyl-ACP + proton + Malonyl-[acyl-carrier protein] → 8-methyl-3-oxo-decanoyl-ACP + acyl carrier protein + Carbon dioxide  (cytosol)
   Genes: SEEE1795_RS28650 and SEEE1795_RS28630

70. 8-methyl-3-oxo-decanoyl-ACPNADP+ oxidoreductase, EC 1.1.1.100
   8-methyl-3-oxo-decanoyl-ACP + proton + Nicotinamide adenine dinucleotide phosphate - reduced ⇌ 8-methyl-3-hydroxy-decanoyl-ACP + Nicotinamide adenine dinucleotide phosphate  (cytosol)
   Genes: SEEE1795_RS28640

71. 8-methyl-3-hydroxy-decanoyl-ACP hydro-lyase, EC 4.2.1.59
   8-methyl-3-hydroxy-decanoyl-ACP → 8-methyl-trans-dec-2-enoyl-ACP + Water  (cytosol)

72. 8-methyl-trans-dec-2-enoyl-ACPNAD+ oxidoreductase (A-specific), EC 1.3.1.9
   8-methyl-trans-dec-2-enoyl-ACP + proton + Nicotinamide adenine dinucleotide - reduced → 8-methyl-decanoyl-ACP + Nicotinamide adenine dinucleotide  (cytosol)
   Genes: SEEE1795_RS41190

73. 8-methyl-decanoyl-ACPmalonyl-[acyl-carrier-protein] C-acyltransferase (decarboxylating), EC 2.3.1.41
   8-methyl-decanoyl-ACP + proton + Malonyl-[acyl-carrier protein] → 10-methyl-3-oxo-dodecanoyl-ACP + acyl carrier protein + Carbon dioxide  (cytosol)
   Genes: SEEE1795_RS28650 and SEEE1795_RS28630

74. 10-methyl-3-oxo-dodecanoyl-ACPNADP+ oxidoreductase, EC 1.1.1.100
   10-methyl-3-oxo-dodecanoyl-ACP + proton + Nicotinamide adenine dinucleotide phosphate - reduced ⇌ 10-methyl-3-hydroxy-dodecanoyl-ACP + Nicotinamide adenine dinucleotide phosphate  (cytosol)
   Genes: SEEE1795_RS28640

75. 10-methyl-3-hydroxy-dodecanoyl-ACP hydro-lyase, EC 4.2.1.59
   10-methyl-3-hydroxy-dodecanoyl-ACP → 10-methyl-trans-dodec-2-enoyl-ACP + Water  (cytosol)

76. 10-methyl-trans-dodec-2-enoyl-ACPNAD+ oxidoreductase (A-specific), EC 1.3.1.9
   10-methyl-trans-dodec-2-enoyl-ACP + proton + Nicotinamide adenine dinucleotide - reduced → 10-methyl-dodecanoyl-ACP + Nicotinamide adenine dinucleotide  (cytosol)
   Genes: SEEE1795_RS41190

77. 4-methyl-pentanoyl-ACPmalonyl-[acyl-carrier-protein] C-acyltransferase (decarboxylating), EC 2.3.1.41
   4-methyl-pentanoyl-ACP + proton + Malonyl-[acyl-carrier protein] → 6-methyl-3-oxo-heptanoyl-ACP + acyl carrier protein + Carbon dioxide  (cytosol)
   Genes: SEEE1795_RS28630 and SEEE1795_RS28650

78. 6-methyl-3-oxo-heptanoyl-ACPNADP+ oxidoreductase, EC 1.1.1.100
   6-methyl-3-oxo-heptanoyl-ACP + proton + Nicotinamide adenine dinucleotide phosphate - reduced ⇌ 6-methyl-3-hydroxy-heptanoyl-ACP + Nicotinamide adenine dinucleotide phosphate  (cytosol)
   Genes: SEEE1795_RS28640

79. 3-oxoacyl-[acyl-carrier-protein] synthase (n-C6:0), EC 2.3.1.41
   Butyryl-ACP (n-C4:0ACP) + proton + Malonyl-[acyl-carrier protein] → 3-Oxohexanoyl-[acyl-carrier protein] + acyl carrier protein + Carbon dioxide  (cytosol)
   Genes: (SEEE1795_RS28630 and SEEE1795_RS28650) or SEEE1795_RS26300

80. 3-oxoacyl-[acyl-carrier-protein] reductase (n-C6:0), EC 1.1.1.100
   3-Oxohexanoyl-[acyl-carrier protein] + proton + Nicotinamide adenine dinucleotide phosphate - reduced ⇌ (R)-3-Hydroxyhexanoyl-[acyl-carrier protein] + Nicotinamide adenine dinucleotide phosphate  (cytosol)
   Genes: SEEE1795_RS28640

81. 3-hydroxyacyl-[acyl-carrier-protein] dehydratase (n-C6:0), EC 4.2.1.59
   (R)-3-Hydroxyhexanoyl-[acyl-carrier protein] → Water + trans-Hex-2-enoyl-[acyl-carrier protein]  (cytosol)

82. enoyl-[acyl-carrier-protein] reductase (NADH) (n-C6:0), EC 1.3.1.9
   proton + Nicotinamide adenine dinucleotide - reduced + trans-Hex-2-enoyl-[acyl-carrier protein] → Hexanoyl-ACP (n-C6:0ACP) + Nicotinamide adenine dinucleotide  (cytosol)
   Genes: SEEE1795_RS41190

83. 3-oxoacyl-[acyl-carrier-protein] synthase (n-C8:0), EC 2.3.1.41
   proton + Hexanoyl-ACP (n-C6:0ACP) + Malonyl-[acyl-carrier protein] → 3-Oxooctanoyl-[acyl-carrier protein] + acyl carrier protein + Carbon dioxide  (cytosol)
   Genes: (SEEE1795_RS28650 and SEEE1795_RS28630) or SEEE1795_RS26300

84. 3-oxoacyl-[acyl-carrier-protein] reductase (n-C8:0), EC 1.1.1.100
   3-Oxooctanoyl-[acyl-carrier protein] + proton + Nicotinamide adenine dinucleotide phosphate - reduced ⇌ (R)-3-Hydroxyoctanoyl-[acyl-carrier protein] + Nicotinamide adenine dinucleotide phosphate  (cytosol)
   Genes: SEEE1795_RS28640

85. 3-hydroxyacyl-[acyl-carrier-protein] dehydratase (n-C8:0), EC 4.2.1.59
   (R)-3-Hydroxyoctanoyl-[acyl-carrier protein] → Water + trans-Oct-2-enoyl-[acyl-carrier protein]  (cytosol)

86. enoyl-[acyl-carrier-protein] reductase (NADH) (n-C8:0), EC 1.3.1.9
   proton + Nicotinamide adenine dinucleotide - reduced + trans-Oct-2-enoyl-[acyl-carrier protein] → Nicotinamide adenine dinucleotide + Octanoyl-ACP (n-C8:0ACP)  (cytosol)
   Genes: SEEE1795_RS41190

87. 6-methyl-heptanoyl-ACPmalonyl-[acyl-carrier-protein] C-acyltransferase (decarboxylating), EC 2.3.1.41
   6-methyl-heptanoyl-ACP + proton + Malonyl-[acyl-carrier protein] → 8-methyl-3-oxo-nonanoyl-ACP + acyl carrier protein + Carbon dioxide  (cytosol)
   Genes: SEEE1795_RS28650 and SEEE1795_RS28630

88. 8-methyl-3-oxo-nonanoyl-ACPNADP+ oxidoreductase, EC 1.1.1.100
   8-methyl-3-oxo-nonanoyl-ACP + proton + Nicotinamide adenine dinucleotide phosphate - reduced ⇌ 8-methyl-3-hydroxy-nonanoyl-ACP + Nicotinamide adenine dinucleotide phosphate  (cytosol)
   Genes: SEEE1795_RS28640

89. 8-methyl-nonanoyl-ACPmalonyl-[acyl-carrier-protein] C-acyltransferase (decarboxylating), EC 2.3.1.41
   8-methyl-nonanoyl-ACP + proton + Malonyl-[acyl-carrier protein] → 10-methyl-3-oxo-undecanoyl-ACP + acyl carrier protein + Carbon dioxide  (cytosol)
   Genes: SEEE1795_RS28650 and SEEE1795_RS28630

90. 10-methyl-3-oxo-undecanoyl-ACPNADP+ oxidoreductase, EC 1.1.1.100
   10-methyl-3-oxo-undecanoyl-ACP + proton + Nicotinamide adenine dinucleotide phosphate - reduced ⇌ 10-methyl-3-hydroxy-undecanoyl-ACP + Nicotinamide adenine dinucleotide phosphate  (cytosol)
   Genes: SEEE1795_RS28640

91. beta-ketoacyl-ACP synthase, EC 2.3.1.41
   Acetyl-ACP + proton + Malonyl-[acyl-carrier protein] → acyl carrier protein + Acetoacetyl-ACP + Carbon dioxide  (cytosol)
   Genes: (SEEE1795_RS28630 and SEEE1795_RS28650) or SEEE1795_RS26300

92. 3-oxoacyl-[acyl-carrier-protein] reductase (n-C4:0), EC 1.1.1.100
   Acetoacetyl-ACP + proton + Nicotinamide adenine dinucleotide phosphate - reduced ⇌ (3R)-3-Hydroxyacyl-[acyl-carrier protein] + Nicotinamide adenine dinucleotide phosphate  (cytosol)
   Genes: SEEE1795_RS28640

93. 3-hydroxyacyl-[acyl-carrier-protein] dehydratase (n-C4:0), EC 4.2.1.59
   (3R)-3-Hydroxyacyl-[acyl-carrier protein] → But-2-enoyl-[acyl-carrier protein] + Water  (cytosol)

94. enoyl-[acyl-carrier-protein] reductase (NADH) (n-C4:0), EC 1.3.1.9
   But-2-enoyl-[acyl-carrier protein] + proton + Nicotinamide adenine dinucleotide - reduced → Butyryl-ACP (n-C4:0ACP) + Nicotinamide adenine dinucleotide  (cytosol)
   Genes: SEEE1795_RS41190

95. 12-methyl-trans-tridec-2-enoyl-ACPNAD+ oxidoreductase (A-specific), EC 1.3.1.9
   12-methyl-trans-tridec-2-enoyl-ACP + proton + Nicotinamide adenine dinucleotide - reduced → 12-methyl-tridecanoyl-ACP + Nicotinamide adenine dinucleotide  (cytosol)
   Genes: SEEE1795_RS41190

96. 14-methyl-trans-pentadec-2-enoyl-ACPNAD+ oxidoreductase (A-specific), EC 1.3.1.9
   14-methyl-trans-pentadec-2-enoyl-ACP + proton + Nicotinamide adenine dinucleotide - reduced → 14-methyl-pentadecanoyl-ACP + Nicotinamide adenine dinucleotide  (cytosol)
   Genes: SEEE1795_RS41190

97. 4-methyl-trans-pent-2-enoyl-ACPNAD+ oxidoreductase (A-specific), EC 1.3.1.9
   4-methyl-trans-pent-2-enoyl-ACP + proton + Nicotinamide adenine dinucleotide - reduced → 4-methyl-pentanoyl-ACP + Nicotinamide adenine dinucleotide  (cytosol)
   Genes: SEEE1795_RS41190

98. 6-methyl-trans-hept-2-enoyl-ACPNAD+ oxidoreductase (A-specific), EC 1.3.1.9
   6-methyl-trans-hept-2-enoyl-ACP + proton + Nicotinamide adenine dinucleotide - reduced → 6-methyl-heptanoyl-ACP + Nicotinamide adenine dinucleotide  (cytosol)
   Genes: SEEE1795_RS41190

99. 8-methyl-trans-non-2-enoyl-ACPNAD+ oxidoreductase (A-specific), EC 1.3.1.9
   8-methyl-trans-non-2-enoyl-ACP + proton + Nicotinamide adenine dinucleotide - reduced → 8-methyl-nonanoyl-ACP + Nicotinamide adenine dinucleotide  (cytosol)
   Genes: SEEE1795_RS41190

100. 3-hydroxyacyl-CoA dehydratase (3-hydroxyisobutyryl-CoA), EC 4.2.1.17
   2-Methylprop-2-enoyl-CoA + Water → (S)-3-Hydroxyisobutyryl-CoA  (cytosol)
   Genes: SEEE1795_RS26250 or SEEE1795_RS37005

101. 2-Methylprop-2-enoyl-CoA (2-Methylbut-2-enoyl-CoA), EC 4.2.1.17
   2-methylcrotonoyl-CoA(4-) + Water ⇌ (2S,3S)-3-hydroxy-2-methylbutanoyl-CoA(4-)  (cytosol)
   Genes: SEEE1795_RS37005 or SEEE1795_RS26250

102. 3-hydroxyacyl-CoA dehydrogenase (2-Methylacetoacetyl-CoA), EC 1.1.1.35
   (2S,3S)-3-hydroxy-2-methylbutanoyl-CoA(4-) + Nicotinamide adenine dinucleotide ⇌ 2-methylacetoacetyl-CoA(4-) + proton + Nicotinamide adenine dinucleotide - reduced  (cytosol)
   Genes: unknown gene and (SEEE1795_RS37005 or SEEE1795_RS26250)

103. Fatty-Acid- Coenzyme A Ligase (Tetradecanoate), EC 6.2.1.3
   ATP + Coenzyme A + tetradecanoate (n-C14:0) → AMP + Diphosphate + Tetradecanoyl-CoA (n-C14:0CoA)  (cytosol)
   Genes: SEEE1795_RS43460

104. C160 Fatty Acid Activation, EC 6.2.1.3
   ATP + Coenzyme A + Hexadecanoate (n-C16:0) → AMP + Palmitoyl-CoA (n-C16:0CoA) + Diphosphate  (cytosol)
   Genes: SEEE1795_RS43460

105. Fatty-Acid- Coenzyme A Ligase (Hexadecenoate)
   ATP + Coenzyme A + Hexadecenoate (n-C16:1) ⇌ AMP + Hexadecenoyl-CoA (n-C16:1CoA) + Diphosphate  (cytosol)
   Genes: SEEE1795_RS43460

106. C180 Fatty Acid Activation, EC 6.2.1.3
   ATP + Coenzyme A + octadecanoate (n-C18:0) → AMP + Diphosphate + Stearoyl-CoA (n-C18:0CoA)  (cytosol)
   Genes: SEEE1795_RS43460

107. C181 Fatty Acid Activation, EC 6.2.1.3
   ATP + Coenzyme A + octadecenoate (n-C18:1) → AMP + Octadecenoyl-CoA (n-C18:1CoA) + Diphosphate  (cytosol)
   Genes: SEEE1795_RS43460

108. fatty-acid--CoA ligase (ANTEISO15), EC 6.2.1.3
   ATP + Coenzyme A + Fatty acid (Anteiso-C15:0) ⇌ fa4coa,Anteiso-C15:0 CoA Anteisopentadecanoyl-CoA + AMP + Diphosphate  (cytosol)
   Genes: SEEE1795_RS43460

109. fatty-acid--CoA ligase (ANTEISO17), EC 6.2.1.3
   ATP + Coenzyme A + Fatty acid (Anteiso-C17:0) ⇌ fa12coa,Anteiso-C17:0 CoA Anteisoheptadecanoyl-CoA + AMP + Diphosphate  (cytosol)
   Genes: SEEE1795_RS43460

110. fatty-acid--CoA ligase (ISO14), EC 6.2.1.3
   ATP + Coenzyme A + Fatty acid (Iso-C14:0) ⇌ AMP + fa1coa,Iso-C14:0 CoA Isotetradecanoyl-CoA + Diphosphate  (cytosol)
   Genes: SEEE1795_RS43460

111. fatty-acid--CoA ligase (ISO15), EC 6.2.1.3
   ATP + Coenzyme A + Fatty acid (Iso-C15:0) ⇌ AMP + fa3coa,Iso-C15:0 CoA Isopentadecanoyl-CoA + Diphosphate  (cytosol)
   Genes: SEEE1795_RS43460

112. fatty-acid--CoA ligase (ISO16), EC 6.2.1.3
   ATP + Coenzyme A + Fatty acid (iso-C16:0) ⇌ AMP + fa6coa,Iso-C16:0 CoA Isohexadecanoyl-CoA + Diphosphate  (cytosol)
   Genes: SEEE1795_RS43460

113. fatty-acid--CoA ligase (ISO17), EC 6.2.1.3
   ATP + Coenzyme A + Fatty acid (Iso-C17:0) ⇌ AMP + fa11coa, Iso-C17:0 CoA Isoheptadecanoyl-CoA + Diphosphate  (cytosol)
   Genes: SEEE1795_RS43460

114. 3-hydroxyacyl-CoA dehydrogenase (acetoacetyl-CoA), EC 1.1.1.35
   Acetoacetyl-CoA + proton + Nicotinamide adenine dinucleotide - reduced ⇌ (S)-3-hydroxybutanoyl-CoA(4-) + Nicotinamide adenine dinucleotide  (cytosol)
   Genes: unknown gene and (SEEE1795_RS26250 or SEEE1795_RS37005)

115. 3-hydroxyacyl-CoA dehydratase (3-hydroxybutanoyl-CoA), EC 4.2.1.17
   (S)-3-hydroxybutanoyl-CoA(4-) ⇌ crotonoyl-CoA(4-) + Water  (cytosol)
   Genes: SEEE1795_RS26250 or SEEE1795_RS37005

116. 3-hydroxyacyl-CoA dehydrogenase (3-oxohexanoyl-CoA), EC 1.1.1.35
   3-Oxohexanoyl-CoA + proton + Nicotinamide adenine dinucleotide - reduced ⇌ (S)-3-Hydroxyhexanoyl-CoA + Nicotinamide adenine dinucleotide  (cytosol)
   Genes: unknown gene and (SEEE1795_RS26250 or SEEE1795_RS37005)

117. 3-hydroxyacyl-CoA dehydrogenase (3-oxooctanoyl-CoA), EC 1.1.1.35
   3-Oxooctanoyl-CoA + proton + Nicotinamide adenine dinucleotide - reduced ⇌ (S)-3-Hydroxyoctanoyl-CoA + Nicotinamide adenine dinucleotide  (cytosol)
   Genes: (SEEE1795_RS37005 or SEEE1795_RS26250) and unknown gene

118. 3-hydroxyacyl-CoA dehydratase (3-hydroxyoctanoyl-CoA), EC 4.2.1.17
   (S)-3-Hydroxyoctanoyl-CoA ⇌ Water + trans-Oct-2-enoyl-CoA  (cytosol)
   Genes: SEEE1795_RS26250 or SEEE1795_RS37005

119. 3-hydroxyacyl-CoA dehydrogenase (3-oxodecanoyl-CoA), EC 1.1.1.35
   3-Oxodecanoyl-CoA + proton + Nicotinamide adenine dinucleotide - reduced ⇌ (S)-3-Hydroxydecanoyl-CoA + Nicotinamide adenine dinucleotide  (cytosol)
   Genes: unknown gene and (SEEE1795_RS37005 or SEEE1795_RS26250)

120. 3-hydroxyacyl-CoA dehydratase (3-hydroxydecanoyl-CoA), EC 4.2.1.17
   (S)-3-Hydroxydecanoyl-CoA ⇌ trans-Dec-2-enoyl-CoA + Water  (cytosol)
   Genes: SEEE1795_RS37005 or SEEE1795_RS26250

121. 3-hydroxyacyl-CoA dehydrogenase (3-oxododecanoyl-CoA), EC 1.1.1.35
   3-Oxododecanoyl-CoA + proton + Nicotinamide adenine dinucleotide - reduced ⇌ (S)-3-Hydroxydodecanoyl-CoA + Nicotinamide adenine dinucleotide  (cytosol)
   Genes: (SEEE1795_RS26250 or SEEE1795_RS37005) and unknown gene

122. 3-hydroxyacyl-CoA dehydratase (3-hydroxydodecanoyl-CoA), EC 4.2.1.17
   (S)-3-Hydroxydodecanoyl-CoA ⇌ trans-Dodec-2-enoyl-CoA + Water  (cytosol)
   Genes: SEEE1795_RS37005 or SEEE1795_RS26250

123. 3-hydroxyacyl-CoA dehydrogenase (3-oxotetradecanoyl-CoA), EC 1.1.1.35
   3-Oxotetradecanoyl-CoA + proton + Nicotinamide adenine dinucleotide - reduced ⇌ (S)-3-Hydroxytetradecanoyl-CoA + Nicotinamide adenine dinucleotide  (cytosol)
   Genes: (SEEE1795_RS26250 or SEEE1795_RS37005) and unknown gene

124. 3-hydroxyacyl-CoA dehydratase (3-hydroxytetradecanoyl-CoA), EC 4.2.1.17
   (S)-3-Hydroxytetradecanoyl-CoA ⇌ Water + trans-Tetradec-2-enoyl-CoA  (cytosol)
   Genes: SEEE1795_RS37005 or SEEE1795_RS26250

125. 3-hydroxyacyl-CoA dehydrogenase (3-oxohexadecanoyl-CoA), EC 1.1.1.35
   3-oxopalmitoyl-CoA(4-) + proton + Nicotinamide adenine dinucleotide - reduced ⇌ (S)-3-Hydroxyhexadecanoyl-CoA + Nicotinamide adenine dinucleotide  (cytosol)
   Genes: (SEEE1795_RS37005 or SEEE1795_RS26250) and unknown gene

126. 3-hydroxyacyl-CoA dehydratase (3-hydroxyhexadecanoyl-CoA), EC 4.2.1.17
   (S)-3-Hydroxyhexadecanoyl-CoA ⇌ Water + trans-Hexadec-2-enoyl-CoA  (cytosol)
   Genes: SEEE1795_RS37005 or SEEE1795_RS26250

127. 3-hydroxyadipyl-CoA dehydrogenase (NADH), EC 1.1.1.35
   (3S)-3-Hydroxyadipyl-CoA + Nicotinamide adenine dinucleotide → proton + Nicotinamide adenine dinucleotide - reduced + 3-Oxoadipyl-CoA  (cytosol)
   Genes: (SEEE1795_RS37005 or SEEE1795_RS26250) and unknown gene